A KEGG organism pathway
Organism: Wolbachia endosymbiont of Chrysomya megacephala (Prokaryotes > Bacteria > Alphaproteobacteria > Wolbachia)
Genes are placed on KEGG's reference pathway by orthology. The organism may not use every step.

## Genes
- CAI20_03420: preprotein translocase subunit SecY [K03076]
- CAI20_00160: preprotein translocase subunit SecE [K03073]
- CAI20_03645: preprotein translocase subunit SecG [K03075]
- CAI20_05820: protein translocase subunit SecD [K03072]
- CAI20_04745: protein translocase subunit SecF [K03074]
- CAI20_03670: preprotein translocase subunit YajC [K03210]
- CAI20_04735: membrane protein insertase YidC [K03217]
- CAI20_05085: preprotein translocase subunit SecA [K03070; EC 7.4.2.8]
- CAI20_02910: protein-export protein SecB [K03071]
- CAI20_02620: signal recognition particle protein [K03106; EC 3.6.5.4]
- ffs (CAI20_02145): signal recognition particle sRNA small type [K01983]
- CAI20_03785: signal recognition particle-docking protein FtsY [K03110]
- CAI20_04495: twin-arginine translocase TatA/TatE family subunit [K03116]
- CAI20_04325: twin-arginine translocase subunit TatC [K03118]
- CAI20_03810: signal peptidase I [K03100; EC 3.4.21.89]
- CAI20_05930: signal peptidase II [K03101; EC 3.4.23.36]

This pathway is Protein export - Wolbachia endosymbiont of Chrysomya megacephala.
KEGG pathway wem03060
Class: Genetic Information Processing > Folding, sorting and degradation

The protein export is the active transport of proteins from the cytoplasm to the exterior of the cell, or to the periplasmic compartment in Gram-negative bacteria. The sec dependent pathway is the general protein export system that transports newly synthesized proteins into or across the cell membrane. The translocation channel is formed from a conserved trimeric membrane protein complex, called the Sec61/SecY complex. The twin-arginine translocation (Tat) pathway is another protein transport system that transports folded proteins in bacteria, archaea, and chloroplasts. Many Tat systems comprise three functionally different membrane proteins, TatA, TatB, and TatC, but TatA and TatE seem to have overlapping functions, with TatA having by far the more important role.
